# Biosynthesis of amino acids - Streptococcus parasanguinis ATCC 15912
KEGG pathway scp01230
Organism: Streptococcus parasanguinis ATCC 15912 (Prokaryotes > Bacteria > Bacilli > Streptococcus)
Projected from a reference pathway through KEGG orthologs, so not all of it need apply to this organism.
Class: Pathway map

This map presents a modular architecture of the biosynthesis pathways of twenty amino acids, which may be viewed as consisting of the core part and its extensions. The core part is the KEGG module for conversion of three-carbon compounds from glyceraldehyde-3P to pyruvate, together with the pathways around serine and glycine. This KEGG module is the most conserved one in the KEGG MODULE database and is found in almost all the completely sequenced genomes. The extensions are the pathways containing the reaction modules RM001, RM033, RM032, and RM002 for biosynthesis of branched-chain amino acids (left) and basic amino acids (bottom), and the pathways for biosynthesis of histidine and aromatic amino acids (top right). It is interesting to note that the so-called essential amino acids that cannot be synthesized in human and other organisms generally appear in these extensions. Furthermore, the bottom extension of basic amino acids appears to be most divergent containing multiple pathways for lysine biosynthesis and multiple gene sets for arginine biosynthesis.

[Valine/isoleucine biosynthesis, pyruvate => valine / 2-oxobutanoate => isoleucine (module M00019, complete in this genome)]
1. Pyruvate => (S)-2-Acetolactate. (S)-2-Acetolactate + CO2 <=> 2 Pyruvate (R00226, EC 2.2.1.6). Catalysed by acetolactate synthase I/II/III large subunit: ilvB (HMPREF0833_11916); acetolactate synthase I/III small subunit: ilvN (HMPREF0833_11917).
2. (S)-2-Acetolactate <=> 3-Hydroxy-3-methyl-2-oxobutanoic acid (R05071, EC 1.1.1.86). Catalysed by ketol-acid reductoisomerase: ilvC (HMPREF0833_11918).
3. 3-Hydroxy-3-methyl-2-oxobutanoic acid => (R)-2,3-Dihydroxy-3-methylbutanoate. (R)-2,3-Dihydroxy-3-methylbutanoate + NADP+ <=> 3-Hydroxy-3-methyl-2-oxobutanoic acid + NADPH + H+ (R04440, EC 1.1.1.86). Catalysed by ketol-acid reductoisomerase: ilvC.
Alternative to steps 2-3: (S)-2-Acetolactate => (R)-2,3-Dihydroxy-3-methylbutanoate. (R)-2,3-Dihydroxy-3-methylbutanoate + NADP+ <=> (S)-2-Acetolactate + NADPH + H+ (R04439, EC 1.1.1.86). Catalysed by ketol-acid reductoisomerase: ilvC.
4. (R)-2,3-Dihydroxy-3-methylbutanoate => 3-Methyl-2-oxobutanoic acid. (R)-2,3-Dihydroxy-3-methylbutanoate <=> 3-Methyl-2-oxobutanoic acid + H2O (R04441, EC 4.2.1.9). Catalysed by dihydroxy-acid dehydratase: ilvD (HMPREF0833_10486), ilvD (HMPREF0833_11566).
5. 3-Methyl-2-oxobutanoic acid <=> L-Valine. L-Valine + 2-Oxoglutarate <=> 3-Methyl-2-oxobutanoic acid + L-Glutamate (R01214, EC 2.6.1.42). Catalysed by branched-chain amino acid aminotransferase: ilvE (HMPREF0833_10437).
6. New starting compound: 2-Oxobutanoate => (S)-2-Aceto-2-hydroxybutanoate. Pyruvate + 2-Oxobutanoate <=> (S)-2-Aceto-2-hydroxybutanoate + CO2 (R08648, EC 2.2.1.6). Catalysed by acetolactate synthase I/II/III large subunit: ilvB; acetolactate synthase I/III small subunit: ilvN.
7. (S)-2-Aceto-2-hydroxybutanoate <=> (R)-3-Hydroxy-3-methyl-2-oxopentanoate (R05069, EC 1.1.1.86). Catalysed by ketol-acid reductoisomerase: ilvC.
8. (R)-3-Hydroxy-3-methyl-2-oxopentanoate => (R)-2,3-Dihydroxy-3-methylpentanoate. (R)-2,3-Dihydroxy-3-methylpentanoate + NADP+ <=> (R)-3-Hydroxy-3-methyl-2-oxopentanoate + NADPH + H+ (R05068, EC 1.1.1.86). Catalysed by ketol-acid reductoisomerase: ilvC.
9. (R)-2,3-Dihydroxy-3-methylpentanoate => (S)-3-Methyl-2-oxopentanoic acid. (R)-2,3-Dihydroxy-3-methylpentanoate <=> (S)-3-Methyl-2-oxopentanoic acid + H2O (R05070, EC 4.2.1.9). Catalysed by dihydroxy-acid dehydratase: ilvD.
10. (S)-3-Methyl-2-oxopentanoic acid <=> L-Isoleucine. L-Isoleucine + 2-Oxoglutarate <=> (S)-3-Methyl-2-oxopentanoic acid + L-Glutamate (R02199, EC 2.6.1.42). Catalysed by branched-chain amino acid aminotransferase: ilvE.

[Methionine biosynthesis, aspartate => homoserine => methionine (module M00017, complete in this genome)]
1. L-Aspartate => 4-Phospho-L-aspartate. ATP + L-Aspartate <=> ADP + 4-Phospho-L-aspartate (R00480, EC 2.7.2.4). Catalysed by aspartate kinase: HMPREF0833_11941.
2. 4-Phospho-L-aspartate => L-Aspartate 4-semialdehyde. L-Aspartate 4-semialdehyde + Orthophosphate + NADP+ <=> 4-Phospho-L-aspartate + NADPH + H+ (R02291, EC 1.2.1.11). Catalysed by aspartate-semialdehyde dehydrogenase: asd (HMPREF0833_10528).
3. L-Aspartate 4-semialdehyde => L-Homoserine. L-Homoserine + NAD+ <=> L-Aspartate 4-semialdehyde + NADH + H+ (R01773, EC 1.1.1.3). Catalysed by homoserine dehydrogenase: HMPREF0833_10718. Alternatively: L-Homoserine + NADP+ <=> L-Aspartate 4-semialdehyde + NADPH + H+ (R01775, EC 1.1.1.3). Catalysed by homoserine dehydrogenase: HMPREF0833_10718.
4. L-Homoserine => O-Succinyl-L-homoserine. Succinyl-CoA + L-Homoserine <=> CoA + O-Succinyl-L-homoserine (R01777, EC 2.3.1.46). Catalysed by homoserine O-succinyltransferase/O-acetyltransferase: metA (HMPREF0833_10786).
5. O-Succinyl-L-homoserine => L-Cystathionine. O-Succinyl-L-homoserine + L-Cysteine <=> L-Cystathionine + Succinate (R03260, EC 2.5.1.48). Catalysed by cystathionine gamma-synthase: HMPREF0833_10972.
6. From the product of step 3: L-Homoserine => O-Phospho-L-homoserine. ATP + L-Homoserine <=> ADP + O-Phospho-L-homoserine (R01771, EC 2.7.1.39). Catalysed by homoserine kinase: thrB (HMPREF0833_10717).
7. O-Phospho-L-homoserine => L-Cystathionine. Reaction R13363. No gene is listed for this step.
8. L-Cystathionine => L-Homocysteine. L-Cystathionine + H2O <=> L-Homocysteine + Ammonia + Pyruvate (R01286, EC 4.4.1.13). Catalysed by cysteine-S-conjugate beta-lyase: HMPREF0833_10971.
9. L-Homocysteine => L-Methionine. 5-Methyltetrahydropteroyltri-L-glutamate + L-Homocysteine <=> Tetrahydropteroyltri-L-glutamate + L-Methionine (R04405, EC 2.1.1.14). Catalysed by 5-methyltetrahydropteroyltriglutamate--homocysteine methyltransferase: metE (HMPREF0833_11158).

[Tryptophan biosynthesis, chorismate => tryptophan (module M00023, complete in this genome)]
1. Chorismate => Anthranilate. Chorismate + Ammonia <=> Anthranilate + Pyruvate + H2O (R00985, EC 4.1.3.27). Catalysed by anthranilate synthase component I: trpE (HMPREF0833_11575); anthranilate synthase/phosphoribosyltransferase: trpD (HMPREF0833_11576). Alternatively: Chorismate + L-Glutamine <=> Anthranilate + Pyruvate + L-Glutamate (R00986, EC 4.1.3.27). Catalysed by anthranilate synthase component I: trpE; anthranilate synthase/phosphoribosyltransferase: trpD.
2. Anthranilate => N-(5-Phospho-D-ribosyl)anthranilate. N-(5-Phospho-D-ribosyl)anthranilate + Diphosphate <=> Anthranilate + 5-Phospho-alpha-D-ribose 1-diphosphate (R01073, EC 2.4.2.18). Catalysed by anthranilate synthase/phosphoribosyltransferase: trpD.
3. N-(5-Phospho-D-ribosyl)anthranilate <=> 1-(2-Carboxyphenylamino)-1-deoxy-D-ribulose 5-phosphate (R03509, EC 5.3.1.24). Catalysed by phosphoribosylanthranilate isomerase: trpF (HMPREF0833_11578).
4. 1-(2-Carboxyphenylamino)-1-deoxy-D-ribulose 5-phosphate => Indoleglycerol phosphate. 1-(2-Carboxyphenylamino)-1-deoxy-D-ribulose 5-phosphate <=> Indoleglycerol phosphate + CO2 + H2O (R03508, EC 4.1.1.48). Catalysed by indole-3-glycerol phosphate synthase: trpC (HMPREF0833_11577).
5. Indoleglycerol phosphate => L-Tryptophan. L-Serine + Indoleglycerol phosphate <=> L-Tryptophan + D-Glyceraldehyde 3-phosphate + H2O (R02722, EC 4.2.1.20). Catalysed by tryptophan synthase alpha chain: trpA (HMPREF0833_11580); tryptophan synthase beta chain: trpB (HMPREF0833_10050), trpB (HMPREF0833_11579).

[Glycolysis, core module involving three-carbon compounds (module M00002, complete in this genome)]
1. Glycerone phosphate <=> D-Glyceraldehyde 3-phosphate. D-Glyceraldehyde 3-phosphate <=> Glycerone phosphate (R01015, EC 5.3.1.1). Catalysed by triosephosphate isomerase (TIM): tpiA (HMPREF0833_10858).
2. D-Glyceraldehyde 3-phosphate <=> 3-Phospho-D-glyceroyl phosphate. D-Glyceraldehyde 3-phosphate + Orthophosphate + NAD+ <=> 3-Phospho-D-glyceroyl phosphate + NADH + H+ (R01061, EC 1.2.1.12). Catalysed by glyceraldehyde 3-phosphate dehydrogenase (phosphorylating): gap (HMPREF0833_11265).
3. 3-Phospho-D-glyceroyl phosphate <=> 3-Phospho-D-glycerate. ATP + 3-Phospho-D-glycerate <=> ADP + 3-Phospho-D-glyceroyl phosphate (R01512, EC 2.7.2.3). Catalysed by phosphoglycerate kinase: pgk (HMPREF0833_11263).
4. 3-Phospho-D-glycerate <=> 2-Phospho-D-glycerate. 2-Phospho-D-glycerate <=> 3-Phospho-D-glycerate (R01518, EC 5.4.2.11). Catalysed by 2,3-bisphosphoglycerate-dependent phosphoglycerate mutase: gpmA (HMPREF0833_10093), HMPREF0833_11895.
5. 2-Phospho-D-glycerate <=> Phosphoenolpyruvate. 2-Phospho-D-glycerate <=> Phosphoenolpyruvate + H2O (R00658, EC 4.2.1.11). Catalysed by enolase 1/2/3: eno (HMPREF0833_10835).
6. Phosphoenolpyruvate => Pyruvate. ATP + Pyruvate <=> ADP + Phosphoenolpyruvate (R00200, EC 2.7.1.40). Catalysed by pyruvate kinase: pyk (HMPREF0833_10250).

[Proline biosynthesis, glutamate => proline (module M00015, complete in this genome)]
1. L-Glutamate => L-Glutamyl 5-phosphate. ATP + L-Glutamate <=> ADP + L-Glutamyl 5-phosphate (R00239, EC 2.7.2.11). Catalysed by glutamate 5-kinase: proB (HMPREF0833_10683).
2. L-Glutamyl 5-phosphate => L-Glutamate 5-semialdehyde. L-Glutamate 5-semialdehyde + Orthophosphate + NADP+ <=> L-Glutamyl 5-phosphate + NADPH + H+ (R03313, EC 1.2.1.41). Catalysed by glutamate-5-semialdehyde dehydrogenase: proA (HMPREF0833_10682).
3. L-Glutamate 5-semialdehyde => (S)-1-Pyrroline-5-carboxylate. L-Glutamate 5-semialdehyde <=> (S)-1-Pyrroline-5-carboxylate + H2O (R03314). Non-enzymatic.
4. (S)-1-Pyrroline-5-carboxylate => L-Proline. L-Proline + NADP+ <=> (S)-1-Pyrroline-5-carboxylate + NADPH + H+ (R01251, EC 1.5.1.2). Catalysed by pyrroline-5-carboxylate reductase: proC (HMPREF0833_10681).

[Cysteine biosynthesis, serine => cysteine (module M00021, complete in this genome)]
1. L-Serine => O-Acetyl-L-serine. L-Serine + Acetyl-CoA <=> O-Acetyl-L-serine + CoA (R00586, EC 2.3.1.30). Catalysed by serine O-acetyltransferase: cysE (HMPREF0833_11791).
2. O-Acetyl-L-serine + Hydrogen sulfide => L-Cysteine. O-Acetyl-L-serine + Hydrogen sulfide <=> L-Cysteine + Acetate (R00897, EC 2.5.1.47). Catalysed by cysteine synthase: cysK (HMPREF0833_10001).

[Lysine biosynthesis, acetyl-DAP pathway, aspartate => lysine (module M00525, partly present)]
1. L-Aspartate => 4-Phospho-L-aspartate. Reaction R00480 (HMPREF0833_11941), as in step 1 of module M00017.
2. 4-Phospho-L-aspartate => L-Aspartate 4-semialdehyde. Reaction R02291 (asd), as in step 2 of module M00017.
3. L-Aspartate 4-semialdehyde => (2S,4S)-4-Hydroxy-2,3,4,5-tetrahydrodipicolinate. L-Aspartate 4-semialdehyde + Pyruvate <=> (2S,4S)-4-Hydroxy-2,3,4,5-tetrahydrodipicolinate + H2O (R10147, EC 4.3.3.7). Catalysed by 4-hydroxy-tetrahydrodipicolinate synthase: dapA (HMPREF0833_10527).
4. (2S,4S)-4-Hydroxy-2,3,4,5-tetrahydrodipicolinate => 2,3,4,5-Tetrahydrodipicolinate. 2,3,4,5-Tetrahydrodipicolinate + NAD+ + H2O <=> (2S,4S)-4-Hydroxy-2,3,4,5-tetrahydrodipicolinate + NADH + H+ (R04198, EC 1.17.1.8). Catalysed by 4-hydroxy-tetrahydrodipicolinate reductase: dapB (HMPREF0833_10587). Alternatively: 2,3,4,5-Tetrahydrodipicolinate + NADP+ + H2O <=> (2S,4S)-4-Hydroxy-2,3,4,5-tetrahydrodipicolinate + NADPH + H+ (R04199, EC 1.17.1.8). Catalysed by 4-hydroxy-tetrahydrodipicolinate reductase: dapB.
5. 2,3,4,5-Tetrahydrodipicolinate => N-Acetyl-L-2-amino-6-oxopimelate. Reaction R04364. No gene is listed for this step.
6. N-Acetyl-L-2-amino-6-oxopimelate => N6-Acetyl-LL-2,6-diaminoheptanedioate. N6-Acetyl-LL-2,6-diaminoheptanedioate + 2-Oxoglutarate <=> N-Acetyl-L-2-amino-6-oxopimelate + L-Glutamate (R04467, EC 2.6.1.-). Catalysed by aminotransferase: HMPREF0833_11499.
7. N6-Acetyl-LL-2,6-diaminoheptanedioate => LL-2,6-Diaminoheptanedioate. N6-Acetyl-LL-2,6-diaminoheptanedioate + H2O <=> Acetate + LL-2,6-Diaminoheptanedioate (R02733, EC 3.5.1.47). Catalysed by N-acetyldiaminopimelate deacetylase: HMPREF0833_11334.
8. LL-2,6-Diaminoheptanedioate => meso-2,6-Diaminoheptanedioate. Reaction R02735. No gene is listed for this step.
9. meso-2,6-Diaminoheptanedioate => L-Lysine. meso-2,6-Diaminoheptanedioate <=> L-Lysine + CO2 (R00451, EC 4.1.1.20). Catalysed by diaminopimelate decarboxylase: HMPREF0833_11035.

[Lysine biosynthesis, succinyl-DAP pathway, aspartate => lysine (module M00016, partly present)]
1. L-Aspartate => 4-Phospho-L-aspartate. Reaction R00480 (HMPREF0833_11941), as in step 1 of module M00017.
2. 4-Phospho-L-aspartate => L-Aspartate 4-semialdehyde. Reaction R02291 (asd), as in step 2 of module M00017.
3. L-Aspartate 4-semialdehyde => (2S,4S)-4-Hydroxy-2,3,4,5-tetrahydrodipicolinate. Reaction R10147 (dapA), as in step 3 of module M00525.
4. (2S,4S)-4-Hydroxy-2,3,4,5-tetrahydrodipicolinate => 2,3,4,5-Tetrahydrodipicolinate. Reaction R04198 (dapB), as in step 4 of module M00525. Alternatively: Reaction R04199 (dapB), as in step 4 of module M00525.
5. 2,3,4,5-Tetrahydrodipicolinate => N-Succinyl-2-L-amino-6-oxoheptanedioate. Succinyl-CoA + 2,3,4,5-Tetrahydrodipicolinate + H2O <=> CoA + N-Succinyl-2-L-amino-6-oxoheptanedioate (R04365, EC 2.3.1.117). Catalysed by 2,3,4,5-tetrahydropyridine-2,6-dicarboxylate N-succinyltransferase: dapD (HMPREF0833_11335).
6. N-Succinyl-2-L-amino-6-oxoheptanedioate => N-Succinyl-LL-2,6-diaminoheptanedioate. Reaction R04475. No gene is listed for this step.
7. N-Succinyl-LL-2,6-diaminoheptanedioate => LL-2,6-Diaminoheptanedioate. N-Succinyl-LL-2,6-diaminoheptanedioate + H2O <=> Succinate + LL-2,6-Diaminoheptanedioate (R02734, EC 3.5.1.18). Catalysed by succinyl-diaminopimelate desuccinylase: HMPREF0833_11083.
8. LL-2,6-Diaminoheptanedioate => meso-2,6-Diaminoheptanedioate. Reaction R02735. No gene is listed for this step.
9. meso-2,6-Diaminoheptanedioate => L-Lysine. Reaction R00451 (HMPREF0833_11035), as in step 9 of module M00525.

[Shikimate pathway, phosphoenolpyruvate + erythrose-4P => chorismate (module M00022, partly present)]
1. Phosphoenolpyruvate + D-Erythrose 4-phosphate => 2-Dehydro-3-deoxy-D-arabino-heptonate 7-phosphate. Phosphoenolpyruvate + D-Erythrose 4-phosphate + H2O <=> 2-Dehydro-3-deoxy-D-arabino-heptonate 7-phosphate + Orthophosphate (R01826, EC 2.5.1.54). Catalysed by 3-deoxy-7-phosphoheptulonate synthase: HMPREF0833_11104.
2. 2-Dehydro-3-deoxy-D-arabino-heptonate 7-phosphate => 3-Dehydroquinate. 2-Dehydro-3-deoxy-D-arabino-heptonate 7-phosphate <=> 3-Dehydroquinate + Orthophosphate (R03083, EC 4.2.3.4). Catalysed by 3-dehydroquinate synthase: aroB (HMPREF0833_10328).
3. 3-Dehydroquinate => 3-Dehydroshikimate. 3-Dehydroquinate <=> 3-Dehydroshikimate + H2O (R03084, EC 4.2.1.10). Catalysed by 3-dehydroquinate dehydratase I: aroD (HMPREF0833_10326).
4. 3-Dehydroshikimate => Shikimate. Reaction R02413. No gene is listed for this step.
5. Shikimate => Shikimate 3-phosphate. ATP + Shikimate <=> ADP + Shikimate 3-phosphate (R02412, EC 2.7.1.71). Catalysed by shikimate kinase: aroK (HMPREF0833_10333).
6. Shikimate 3-phosphate => 5-O-(1-Carboxyvinyl)-3-phosphoshikimate. Phosphoenolpyruvate + Shikimate 3-phosphate <=> Orthophosphate + 5-O-(1-Carboxyvinyl)-3-phosphoshikimate (R03460, EC 2.5.1.19). Catalysed by 3-phosphoshikimate 1-carboxyvinyltransferase: aroA (HMPREF0833_10332).
7. 5-O-(1-Carboxyvinyl)-3-phosphoshikimate => Chorismate. 5-O-(1-Carboxyvinyl)-3-phosphoshikimate <=> Chorismate + Orthophosphate (R01714, EC 4.2.3.5). Catalysed by chorismate synthase: aroC (HMPREF0833_10329).

[Pentose phosphate pathway, non-oxidative phase, fructose-6P => ribose-5P (module M00007, partly present)]
1. D-Fructose 6-phosphate + D-Glyceraldehyde 3-phosphate <=> D-Erythrose 4-phosphate + D-Xylulose 5-phosphate. Reaction R01067. No gene is listed for this step.
2. D-Erythrose 4-phosphate + D-Fructose 6-phosphate <=> Sedoheptulose 7-phosphate + D-Glyceraldehyde 3-phosphate. Sedoheptulose 7-phosphate + D-Glyceraldehyde 3-phosphate <=> D-Erythrose 4-phosphate + D-Fructose 6-phosphate (R08575, EC 2.2.1.2). Catalysed by transaldolase: HMPREF0833_11717.
3. Sedoheptulose 7-phosphate + D-Glyceraldehyde 3-phosphate <=> D-Ribose 5-phosphate + D-Xylulose 5-phosphate. Reaction R01641. No gene is listed for this step.
4. D-Xylulose 5-phosphate <=> D-Ribulose 5-phosphate. D-Ribulose 5-phosphate <=> D-Xylulose 5-phosphate (R01529, EC 5.1.3.1). Catalysed by ribulose-phosphate 3-epimerase: rpe (HMPREF0833_11274).
5. D-Ribulose 5-phosphate <=> D-Ribose 5-phosphate. D-Ribose 5-phosphate <=> D-Ribulose 5-phosphate (R01056, EC 5.3.1.6). Catalysed by ribose 5-phosphate isomerase A: rpiA (HMPREF0833_10405).

[Isoleucine biosynthesis, pyruvate => 2-oxobutanoate (module M00535, partly present)]
1. Pyruvate => (R)-2-Methylmalate. Reaction R07399. No gene is listed for this step.
2. (R)-2-Methylmalate => 2-Methylmaleate. (R)-2-Methylmalate <=> 2-Methylmaleate + H2O (R03896, EC 4.2.1.35). Catalysed by 3-isopropylmalate/(R)-2-methylmalate dehydratase large subunit: leuC (HMPREF0833_10430); 3-isopropylmalate/(R)-2-methylmalate dehydratase small subunit: leuD (HMPREF0833_10431).
3. 2-Methylmaleate => D-erythro-3-Methylmalate. 2-Methylmaleate + H2O <=> D-erythro-3-Methylmalate (R03898, EC 4.2.1.35). Catalysed by 3-isopropylmalate/(R)-2-methylmalate dehydratase large subunit: leuC; 3-isopropylmalate/(R)-2-methylmalate dehydratase small subunit: leuD.
4. D-erythro-3-Methylmalate => 2-Oxobutanoate. 2-Oxobutanoate + CO2 + NADH + H+ <=> D-erythro-3-Methylmalate + NAD+ (R00994, EC 1.1.1.85). Catalysed by 3-isopropylmalate dehydrogenase: leuB (HMPREF0833_10428).

[Cysteine biosynthesis, methionine => cysteine (module M00609, partly present)]
1. L-Methionine => S-Adenosyl-L-methionine. Orthophosphate + Diphosphate + S-Adenosyl-L-methionine <=> ATP + L-Methionine + H2O (R00177, EC 2.5.1.6). Catalysed by S-adenosylmethionine synthetase: metK (HMPREF0833_10310).
2. S-Adenosyl-L-methionine => S-Adenosyl-L-homocysteine. Reaction R10404. No gene is listed for this step.
3. S-Adenosyl-L-homocysteine => S-Ribosyl-L-homocysteine. S-Adenosyl-L-homocysteine + H2O <=> S-Ribosyl-L-homocysteine + Adenine (R00194, EC 3.2.2.9). Catalysed by adenosylhomocysteine nucleosidase: mtnN (HMPREF0833_10148).
4. S-Ribosyl-L-homocysteine => L-Homocysteine. S-Ribosyl-L-homocysteine <=> (S)-4,5-Dihydroxypentane-2,3-dione + L-Homocysteine (R01291, EC 4.4.1.21). Catalysed by S-ribosylhomocysteine lyase: luxS (HMPREF0833_12008).
5. L-Homocysteine => L-Cystathionine. Reaction R10305. No gene is listed for this step.
6. L-Cystathionine => L-Cysteine. Reaction R01001. No gene is listed for this step.

[Phenylalanine biosynthesis, chorismate => phenylpyruvate => phenylalanine (module M00024, partly present)]
1. Chorismate <=> Prephenate (R01715, EC 5.4.99.5). Catalysed by chorismate mutase: HMPREF0833_10392.
2. Prephenate => Phenylpyruvate. Prephenate <=> Phenylpyruvate + H2O + CO2 (R01373, EC 4.2.1.51). Catalysed by prephenate dehydratase: HMPREF0833_10334.
3. Phenylpyruvate => L-Phenylalanine. Reaction R00694. No gene is listed for this step.

[Formaldehyde assimilation, ribulose monophosphate pathway (module M00345, partly present)]
1. D-Ribulose 5-phosphate + Formaldehyde <=> D-arabino-Hex-3-ulose 6-phosphate. Reaction R05338. No gene is listed for this step.
2. D-arabino-Hex-3-ulose 6-phosphate <=> D-Fructose 6-phosphate. Reaction R05339. No gene is listed for this step.
3. D-Fructose 6-phosphate <=> D-Fructose 1,6-bisphosphate. ATP + D-Fructose 6-phosphate <=> ADP + D-Fructose 1,6-bisphosphate (R00756, EC 2.7.1.11). Catalysed by 6-phosphofructokinase 1: pfkA (HMPREF0833_10249).
4. D-Fructose 1,6-bisphosphate <=> D-Glyceraldehyde 3-phosphate. D-Fructose 1,6-bisphosphate <=> Glycerone phosphate + D-Glyceraldehyde 3-phosphate (R01068, EC 4.1.2.13). Catalysed by fructose-bisphosphate aldolase, class II: fba (HMPREF0833_11893).

[Further reactions]
L-Threonine => 2-Oxobutanoate. L-Threonine <=> 2-Oxobutanoate + Ammonia (R00996, EC 4.3.1.19). Catalysed by threonine dehydratase: ilvA (HMPREF0833_11919).
Carbamoyl phosphate + L-Ornithine => L-Citrulline. Carbamoyl phosphate + L-Ornithine <=> Orthophosphate + L-Citrulline (R01398, EC 2.1.3.3). Catalysed by ornithine carbamoyltransferase: argF (HMPREF0833_10182).
O-Phospho-L-homoserine => L-Threonine. O-Phospho-L-homoserine + H2O <=> L-Threonine + Orthophosphate (R01466, EC 4.2.3.1). Catalysed by threonine synthase: thrC (HMPREF0833_11570).
O-Phospho-L-serine => L-Serine. O-Phospho-L-serine + H2O <=> L-Serine + Orthophosphate (R00582, EC 3.1.3.3). Catalysed by phosphoserine phosphatase: serB (HMPREF0833_10838).
Prephenate => 3-(4-Hydroxyphenyl)pyruvate. Prephenate + NAD+ <=> 3-(4-Hydroxyphenyl)pyruvate + CO2 + NADH + H+ (R01728, EC 1.3.1.12). Catalysed by prephenate dehydrogenase: HMPREF0833_10330.
L-Arogenate => L-Phenylalanine. L-Arogenate <=> L-Phenylalanine + H2O + CO2 (R00691, EC 4.2.1.51). Catalysed by prephenate dehydratase: HMPREF0833_10334.
D-Ribose 5-phosphate => 5-Phospho-alpha-D-ribose 1-diphosphate. ATP + D-Ribose 5-phosphate <=> AMP + 5-Phospho-alpha-D-ribose 1-diphosphate (R01049, EC 2.7.6.1). Catalysed by ribose-phosphate pyrophosphokinase: prs (HMPREF0833_10449), prs (HMPREF0833_11495).
3-Methyl-2-oxobutanoic acid => alpha-Isopropylmalate. alpha-Isopropylmalate + CoA <=> Acetyl-CoA + 3-Methyl-2-oxobutanoic acid + H2O (R01213, EC 2.3.3.13). Catalysed by 2-isopropylmalate synthase: leuA (HMPREF0833_10427).
alpha-Isopropylmalate => (2R,3S)-3-Isopropylmalate. (2R,3S)-3-Isopropylmalate <=> alpha-Isopropylmalate (R10170, EC 4.2.1.33). Catalysed by 3-isopropylmalate/(R)-2-methylmalate dehydratase large subunit: leuC; 3-isopropylmalate/(R)-2-methylmalate dehydratase small subunit: leuD.
(2R,3S)-3-Isopropylmalate => 4-Methyl-2-oxopentanoate. (2R,3S)-3-Isopropylmalate + NAD+ <=> 4-Methyl-2-oxopentanoate + CO2 + NADH + H+ (R10052, EC 1.1.1.85). Catalysed by 3-isopropylmalate dehydrogenase: leuB.
L-Aspartate => L-Asparagine. ATP + L-Aspartate + Ammonia <=> AMP + Diphosphate + L-Asparagine (R00483, EC 6.3.1.1). Catalysed by aspartate--ammonia ligase: asnA (HMPREF0833_10037).
L-Glutamate => L-Glutamine. ATP + L-Glutamate + Ammonia <=> ADP + Orthophosphate + L-Glutamine (R00253, EC 6.3.1.2). Catalysed by glutamine synthetase: glnA (HMPREF0833_11260).
Glycine <=> L-Serine. 5,10-Methylenetetrahydrofolate + Glycine + H2O <=> Tetrahydrofolate + L-Serine (R00945, EC 2.1.2.1). Catalysed by glycine hydroxymethyltransferase: glyA (HMPREF0833_10492).
L-Serine => Pyruvate. L-Serine <=> Pyruvate + Ammonia (R00220, EC 4.3.1.17, 4.3.1.19). Catalysed by L-serine dehydratase: sdaAB (HMPREF0833_11453), sdaAA (HMPREF0833_11454); threonine dehydratase: ilvA.
2-Oxoglutarate <=> L-Glutamate. L-Alanine + 2-Oxoglutarate <=> Pyruvate + L-Glutamate (R00258, EC 2.6.1.2). Catalysed by alanine-synthesizing transaminase: HMPREF0833_11097.
(S)-1-Pyrroline-5-carboxylate => L-Proline. L-Proline + NAD+ <=> (S)-1-Pyrroline-5-carboxylate + NADH + H+ (R01248, EC 1.5.1.2). Catalysed by pyrroline-5-carboxylate reductase: proC.
O-Phospho-L-serine => L-Cysteine. O-Phospho-L-serine + Hydrogen sulfide <=> L-Cysteine + Orthophosphate (R07274, EC 2.5.1.47). Catalysed by cysteine synthase: cysK.
L-Leucine <=> 4-Methyl-2-oxopentanoate. L-Leucine + 2-Oxoglutarate <=> 4-Methyl-2-oxopentanoate + L-Glutamate (R01090, EC 2.6.1.42). Catalysed by branched-chain amino acid aminotransferase: ilvE.

[Modules complete in this genome]
Valine/isoleucine biosynthesis, pyruvate => valine / 2-oxobutanoate => isoleucine (M00019)
Cysteine biosynthesis, serine => cysteine (M00021)
Tryptophan biosynthesis, chorismate => tryptophan (M00023)
Glycolysis, core module involving three-carbon compounds (M00002)
PRPP biosynthesis, ribose-5P => PRPP (M00005)
Proline biosynthesis, glutamate => proline (M00015)
Methionine biosynthesis, aspartate => homoserine => methionine (M00017)
Threonine biosynthesis, aspartate => homoserine => threonine (M00018)
Isoleucine biosynthesis, threonine => 2-oxobutanoate => isoleucine (M00570)
Leucine biosynthesis, 2-oxoisovalerate => 2-oxoisocaproate (M00432)
